Reactions with no subsystem in Escherichia coli (genome 562.33466) (part 1 of 4)
Subsystem of BiGGr 562_33466, a genome-scale metabolic model of Escherichia coli (genome 562.33466). It holds 579 reactions and 256 genes.

- ADP alpha-D-glucoside(2-) => ADP(3-) + Glycogen + hydron in the cytosol. Glycogen synthase (ADPGlc), encoded by DIPFPMMO_01539.
- Glycogen + phosphate => D-glucopyranose 1-phosphate(2-) in the cytosol. Glycogen phosphorylase, encoded by DIPFPMMO_01538 or DIPFPMMO_01525.
- Maltoheptaose + phosphate <=> D-glucopyranose 1-phosphate(2-) + Maltohexaose in the cytosol. Maltodextrin phosphorylase (maltoheptaose), encoded by DIPFPMMO_01525.
- Maltohexaose + phosphate <=> D-glucopyranose 1-phosphate(2-) + Maltopentaose in the cytosol. Maltodextrin phosphorylase (maltohexaose), encoded by DIPFPMMO_01525.
- H2O + Maltopentaose => D-glucopyranose + Maltotetraose in the cytosol. Maltodextrin glucosidase (maltopentaose), encoded by DIPFPMMO_02969.
- H2O + Maltotetraose => D-glucopyranose + Maltotriose in the cytosol. Maltodextrin glucosidase (maltotetraose), encoded by DIPFPMMO_02969.
- H2O + Maltotriose => D-glucopyranose + maltose in the cytosol. Maltodextrin glucosidase (maltotriose), encoded by DIPFPMMO_02969.
- maltose + Maltopentaose => D-glucopyranose + Maltohexaose in the cytosol. Amylomaltase (maltopentaose), encoded by DIPFPMMO_01524.
- H2O + Maltohexaose => D-glucopyranose + Maltopentaose in the cytosol. Maltodextrin glucosidase (maltohexaose), encoded by DIPFPMMO_02969.
- Maltopentaose + phosphate <=> D-glucopyranose 1-phosphate(2-) + Maltotetraose in the cytosol. Maltodextrin phosphorylase (maltopentaose), encoded by DIPFPMMO_01525.
- maltose + Maltotetraose => D-glucopyranose + Maltopentaose in the cytosol. Amylomaltase (maltotetraose), encoded by DIPFPMMO_01524.
- maltose + Maltohexaose => D-glucopyranose + Maltoheptaose in the cytosol. Amylomaltase (maltohexaose), encoded by DIPFPMMO_01524.
- H2O + Maltoheptaose => D-glucopyranose + Maltohexaose in the cytosol. Maltodextrin glucosidase (maltoheptaose), encoded by DIPFPMMO_02969.
- maltose + Maltotriose => D-glucopyranose + Maltotetraose in the cytosol. Amylomaltase (maltotriose), encoded by DIPFPMMO_01524.
- Glycogen => Branching glycogen in the cytosol. 1,4-alpha-glucan branching enzyme (glycogen -> bglycogen), encoded by DIPFPMMO_01542.
- Branching glycogen + phosphate => D-glucopyranose 1-phosphate(2-) in the cytosol. Glycogen phosphorylase, encoded by DIPFPMMO_01525 or DIPFPMMO_01538.
- Branching glycogen => Glycogen in the cytosol. 1,4-alpha-glucan branching enzyme (glycogen -> bglycogen), encoded by DIPFPMMO_01541.
- 0.000223 (6R)-10-formyltetrahydrofolate(2-) [cytosol] + 0.000223 2-demethylmenaquinol-8 [cytosol] + 2.5e-05 di-mu-sulfido-diiron(2+) [cytosol] + 0.000248 tetra-mu3-sulfido-tetrairon(2+) [cytosol] + 0.000223 5-Methyltetrahydrofolate [cytosol] + 0.000279 acetyl-CoA(4-) [cytosol] + 0.000223 cobamamide [cytosol] + 0.499149 L-alanine [cytosol] + 0.000223 (S)-S-adenosyl-L-methionine [cytosol] + 0.28742 L-argininium(1+) [cytosol] + 0.234232 L-asparagine [cytosol] + 0.234232 L-aspartate(1-) [cytosol] + 75.5522 ATP(4-) [cytosol] + 2e-06 biotinate [cytosol] + 0.004952 calcium(2+) [cytosol] + 0.000223 chorismate(2-) [cytosol] + 0.004952 chloride [cytosol] + 0.002944 Cardiolipin (tetrahexadecanoyl, n-C16:0) [periplasm] + 0.00229 Cardiolipin (tetrahexadec-9-enoyl, n-C16:1) [periplasm] + 0.00118 Cardiolipin (tetraoctadec-11-enoyl, n-C18:1) [periplasm] + 0.000168 coenzyme A(4-) [cytosol] + 2.4e-05 cobalt(2+) [cytosol] + 0.008151 Core oligosaccharide lipid A [extracellular space] + 0.129799 CTP(4-) [cytosol] + 0.000674 copper(2+) [cytosol] + 0.088988 L-cysteine zwitterion [cytosol] + 0.024805 dATP(4-) [cytosol] + 0.025612 dCTP(4-) [cytosol] + 0.025612 dGTP(4-) [cytosol] + 0.024805 dTTP(4-) [cytosol] + 0.000223 enterobactin [cytosol] + 0.000223 FAD [cytosol] + 0.006388 iron(2+) [cytosol] + 0.007428 iron(3+) [cytosol] + 0.255712 L-glutamine [cytosol] + 0.255712 L-glutamate(1-) [cytosol] + 0.595297 glycine [cytosol] + 0.154187 Glycogen [cytosol] + 0.000223 glutathionate(1-) [cytosol] + 0.209121 GTP(4-) [cytosol] + 70.0288 H2O [cytosol] + 0.000223 ferroheme o(2-) [cytosol] + 0.092056 L-histidine zwitterion [cytosol] + 0.282306 L-isoleucine zwitterion [cytosol] + 0.18569 potassium(1+) [cytosol] + 0.437778 L-leucine zwitterion [cytosol] + 3e-06 Lipoate (protein bound) [cytosol] + 0.333448 L-lysinium(1+) [cytosol] + 3.1e-05 malonyl-CoA(5-) [cytosol] + 0.149336 L-methionine [cytosol] + 0.008253 magnesium(2+) [cytosol] + 0.000223 (6R)-5,10-methylenetetrahydrofolate(2-) [cytosol] + 0.000658 manganese(2+) [cytosol] + 7e-06 molybdate [cytosol] + 7e-06 Molybdopterin cytosine dinucleotide [cytosol] + 7e-06 Molybdopterin guanine dinucleotide [cytosol] + 0.000223 menaquinol-8 [cytosol] + 0.001345 Two linked disacharide tripeptide murein units (uncrosslinked, middle of chain) [periplasm] + 0.000605 Two disacharide linked murein units, tripeptide crosslinked tetrapeptide (A2pm->D-ala) (middle of chain) [periplasm] + 0.005381 Two linked disacharide tetrapeptide murein units (uncrosslinked, middle of chain) [periplasm] + 0.005448 Two disacharide linked murein units, tetrapeptide corsslinked tetrapeptide (A2pm->D-ala) (middle of chain) [periplasm] + 0.000673 Three disacharide linked murein units (tetrapeptide crosslinked tetrapeptide (A2pm->D-ala) & tetrapeptide corsslinked tetrapeptide (A2pm->D-ala)) (middle of chain) [periplasm] + 0.001787 NAD(1-) [cytosol] + 4.5e-05 NADH(2-) [cytosol] + 0.000112 NADP(3-) [cytosol] + 0.000335 NADPH(4-) [cytosol] + 0.012379 ammonium [cytosol] + 0.000307 nickel(2+) [cytosol] + 0.044164 1,2-dihexadecanoyl-sn-glycero-3-phosphoethanolamine zwitterion [periplasm] + 0.03435 Phosphatidylethanolamine (dihexadec-9enoyl, n-C16:1) [periplasm] + 0.017704 Phosphatidylethanolamine (dioctadec-11-enoyl, n-C18:1) [periplasm] + 0.010599 Phosphatidylglycerol (dihexadecanoyl, n-C16:0) [periplasm] + 0.008244 Phosphatidylglycerol (dihexadec-9-enoyl, n-C16:1) [periplasm] + 0.004249 Phosphatidylglycerol (dioctadec-11-enoyl, n-C18:1) [periplasm] + 0.180021 L-phenylalanine zwitterion [cytosol] + 0.000223 ferroheme b(2-) [cytosol] + 0.214798 L-proline [cytosol] + 0.03327 1,4-butanediammonium [cytosol] + 0.000223 pyridoxal 5'-phosphate(2-) [cytosol] + 0.000223 ubiquinol-8 [cytosol] + 0.000223 riboflavin [cytosol] + 0.209684 L-serine [cytosol] + 0.000223 siroheme(8-) [cytosol] + 0.004126 sulfate [cytosol] + 0.006744 spermidine(3+) [cytosol] + 9.8e-05 succinyl-CoA(5-) [cytosol] + 0.000223 (6S)-5,6,7,8-tetrahydrofolate(2-) [cytosol] + 0.000223 thiamine(1+) diphosphate(3-) [cytosol] + 0.246506 L-threonine zwitterion [cytosol] + 0.055234 L-tryptophan zwitterion [cytosol] + 0.133993 L-tyrosine [cytosol] + 5.5e-05 ditrans,polycis-undecaprenyl diphosphate(3-) [cytosol] + 0.140101 UTP(4-) [cytosol] + 0.411184 L-valine zwitterion [cytosol] + 0.000324 zinc(2+) [cytosol] => 75.3772 ADP(3-) [cytosol] + 75.3772 hydron [cytosol] + 75.3732 phosphate [cytosol] + 0.749831 diphosphate(3-) [cytosol]. Biomass reaction, no gene assigned.
- ADP(3-) + Reduced thioredoxin => dADP(3-) + H2O + Oxidized thioredoxin in the cytosol. Ribonucleoside-diphosphate reductase (ADP), encoded by (DIPFPMMO_00668 and DIPFPMMO_00336 and DIPFPMMO_00337) or (DIPFPMMO_01927 and DIPFPMMO_00336 and DIPFPMMO_00337).
- hydron + NADPH(4-) + Oxidized thioredoxin => NADP(3-) + Reduced thioredoxin in the cytosol. Thioredoxin reductase (NADPH), encoded by (DIPFPMMO_03509 and DIPFPMMO_01927) or (DIPFPMMO_00668 and DIPFPMMO_03509).
- CDP(3-) + Reduced thioredoxin => dCDP(3-) + H2O + Oxidized thioredoxin in the cytosol. Ribonucleoside-diphosphate reductase (CDP), encoded by (DIPFPMMO_01927 and DIPFPMMO_00336 and DIPFPMMO_00337) or (DIPFPMMO_00668 and DIPFPMMO_00336 and DIPFPMMO_00337).
- Reduced thioredoxin + UDP(3-) => dUDP(3-) + H2O + Oxidized thioredoxin in the cytosol. Ribonucleoside-diphosphate reductase (UDP), encoded by (DIPFPMMO_01927 and DIPFPMMO_00336 and DIPFPMMO_00337) or (DIPFPMMO_00336 and DIPFPMMO_00337 and DIPFPMMO_00668).
- 3'-phosphonato-5'-adenylyl sulfate(4-) + Reduced thioredoxin => 2 hydron + adenosine 3',5'-bismonophosphate(4-) + sulfite + Oxidized thioredoxin in the cytosol. Phosphoadenylyl-sulfate reductase (thioredoxin), encoded by (DIPFPMMO_00668 and DIPFPMMO_00827) or (DIPFPMMO_01927 and DIPFPMMO_00827).
- ATP(4-) + FMN + hydron => FAD + diphosphate(3-) in the cytosol. FMN adenylyltransferase, encoded by DIPFPMMO_02599.
- L-Glutamyl-tRNA(Glu) + hydron + NADPH(4-) => (S)-4-amino-5-oxopentanoic acid + NADP(3-) + TRNA (Glu) in the cytosol. Glutamyl-tRNA reductase, encoded by DIPFPMMO_03811.
- ATP(4-) + L-glutamate(1-) + TRNA (Glu) => adenosine 5'-monophosphate(2-) + L-Glutamyl-tRNA(Glu) + diphosphate(3-) in the cytosol. Glutamyl-tRNA synthetase, encoded by DIPFPMMO_00487.
- L-glutamate(1-) + H2O + NADP(3-) <=> 2-oxoglutarate(2-) + hydron + NADPH(4-) + ammonium in the cytosol. glutamate dehydrogenase (NADP), encoded by DIPFPMMO_04379 or (DIPFPMMO_01337 and DIPFPMMO_01336).
- Acetyl-ACP + hydron + Malonyl-[acyl-carrier protein] => Acyl carrier protein + Acetoacetyl-ACP + CO2 in the cytosol. Beta-ketoacyl-ACP synthase, encoded by DIPFPMMO_00421 or DIPFPMMO_03717.
- Acyl carrier protein + ATP(4-) + tetradecanoate => adenosine 5'-monophosphate(2-) + Myristoyl-ACP (n-C14:0ACP) + diphosphate(3-) in the cytosol. Acyl-[acyl-carrier-protein] synthetase (n-C14:0), encoded by DIPFPMMO_03716 and DIPFPMMO_00932.
- KDO(2)-lipid IV(A) with laurate + Myristoyl-ACP (n-C14:0ACP) => Acyl carrier protein + (Kdo)2-lipid A(6-) (E. coli) in the cytosol. Endotoxin Synthesis (myristoyl transferase), encoded by DIPFPMMO_04477.
- Acyl carrier protein + malonyl-CoA(5-) <=> coenzyme A(4-) + Malonyl-[acyl-carrier protein] in the cytosol. Malonyl-CoA-ACP transacylase, encoded by DIPFPMMO_03716 and DIPFPMMO_03714.
- hydron + Malonyl-[acyl-carrier protein] => Acetyl-ACP + CO2 in the cytosol. Malonyl-ACP decarboxylase, encoded by DIPFPMMO_00421.
- Acyl carrier protein + acetyl-CoA(4-) <=> Acetyl-ACP + coenzyme A(4-) in the cytosol. Acetyl-CoA ACP transacylase, encoded by DIPFPMMO_03716 and DIPFPMMO_03713.
- Apoprotein + coenzyme A(4-) => Acyl carrier protein + hydron + adenosine 3',5'-bismonophosphate(4-) in the cytosol. Acyl-carrier protein synthase, encoded by DIPFPMMO_00649 or DIPFPMMO_01586.
- Acyl carrier protein + ATP(4-) + myristoleate => adenosine 5'-monophosphate(2-) + diphosphate(3-) + Cis-tetradec-7-enoyl-[acyl-carrier protein] (n-C14:1) in the cytosol. Acyl-[acyl-carrier-protein] synthetase  (n-C14:1), encoded by DIPFPMMO_03716 and DIPFPMMO_00932.
- hydron + Malonyl-[acyl-carrier protein] + Cis-tetradec-7-enoyl-[acyl-carrier protein] (n-C14:1) => 3-oxo-cis-palm-9-eoyl-[acyl-carrier protein] + Acyl carrier protein + CO2 in the cytosol. 3-oxoacyl-[acyl-carrier-protein] synthase (n-C16:1), encoded by DIPFPMMO_00421.
- 3-oxo-cis-palm-9-eoyl-[acyl-carrier protein] + hydron + NADPH(4-) => (R)-3-hydroxy-cis-palm-9-eoyl-[acyl-carrier protein] + NADP(3-) in the cytosol. 3-oxoacyl-[acyl-carrier-protein] reductase (n-C16:1), encoded by DIPFPMMO_03715.
- (R)-3-hydroxy-cis-palm-9-eoyl-[acyl-carrier protein] => H2O + Trans-3-cis-9-palmitoleoyl-[acyl-carrier protein] in the cytosol. 3-hydroxyacyl-[acyl-carrier-protein] dehydratase (n-C16:1), encoded by DIPFPMMO_03578 or DIPFPMMO_02750.
- hydron + NADH(2-) + Trans-3-cis-9-palmitoleoyl-[acyl-carrier protein] => Cis-hexadec-9-enoyl-[acyl-carrier protein] (n-C16:1) + NAD(1-) in the cytosol. Enoyl-[acyl-carrier-protein] reductase (NADH) (n-C16:1), encoded by DIPFPMMO_03951.
- Cis-hexadec-9-enoyl-[acyl-carrier protein] (n-C16:1) + (KDO)2-lipid IVA(6-) => Acyl carrier protein + KDO(2)-lipid IV(A) with palmitoleoyl in the cytosol. Endotoxin Synthesis (palmitoleoyl ACP), encoded by DIPFPMMO_00467.
- Acyl carrier protein + ATP(4-) + hexadecanoate => adenosine 5'-monophosphate(2-) + Palmitoyl-ACP (n-C16:0ACP) + diphosphate(3-) in the cytosol. Acyl-[acyl-carrier-protein] synthetase  (n-C16:0), encoded by DIPFPMMO_03716 and DIPFPMMO_00932.
- sn-glycerol 3-phosphate(2-) + Palmitoyl-ACP (n-C16:0ACP) => 1-palmitoyl-sn-glycerol 3-phosphate(2-) + Acyl carrier protein in the cytosol. Glycerol-3-phosphate acyltransferase (C16:0), encoded by DIPFPMMO_03716 and DIPFPMMO_02208.
- 1-palmitoyl-sn-glycerol 3-phosphate(2-) + Palmitoyl-ACP (n-C16:0ACP) => Acyl carrier protein + 1,2-dihexadecanoyl-sn-glycerol-3-phosphate(2-) in the cytosol. 1-hexadecanoyl-sn-glycerol 3-phosphate O-acyltransferase (n-C16:0), encoded by DIPFPMMO_01145.
- Acyl carrier protein + ATP(4-) + palmitoleate => adenosine 5'-monophosphate(2-) + Cis-hexadec-9-enoyl-[acyl-carrier protein] (n-C16:1) + diphosphate(3-) in the cytosol. Acyl-[acyl-carrier-protein] synthetase  (n-C16:1), encoded by DIPFPMMO_00932 and DIPFPMMO_03716.
- hydron + Cis-hexadec-9-enoyl-[acyl-carrier protein] (n-C16:1) + Malonyl-[acyl-carrier protein] => 3-oxo-cis-vacc-11-enoyl-[acyl-carrier protein] + Acyl carrier protein + CO2 in the cytosol. 3-oxoacyl-[acyl-carrier-protein] synthase (n-C18:1), encoded by DIPFPMMO_03717.
- 3-oxo-cis-vacc-11-enoyl-[acyl-carrier protein] + hydron + NADPH(4-) => (R)-3-hydroxy-cis-vacc-11-enoyl-[acyl-carrier protein] + NADP(3-) in the cytosol. 3-oxoacyl-[acyl-carrier-protein] reductase (n-C18:1), encoded by DIPFPMMO_03715.
- (R)-3-hydroxy-cis-vacc-11-enoyl-[acyl-carrier protein] => H2O + Trans-3-cis-11-vacceoyl-[acyl-carrier protein] in the cytosol. 3-hydroxyacyl-[acyl-carrier-protein] dehydratase (n-C18:1), encoded by DIPFPMMO_03578 or DIPFPMMO_02750.
- hydron + NADH(2-) + Trans-3-cis-11-vacceoyl-[acyl-carrier protein] => NAD(1-) + Cis-octadec-11-enoyl-[acyl-carrier protein] (n-C18:1) in the cytosol. Enoyl-[acyl-carrier-protein] reductase (NADH) (n-C18:1), encoded by DIPFPMMO_03951.
- sn-glycerol 3-phosphate(2-) + Cis-octadec-11-enoyl-[acyl-carrier protein] (n-C18:1) => 1-octadec-11-enoyl-sn-glycerol 3-phosphate + Acyl carrier protein in the cytosol. Glycerol-3-phosphate acyltransferase (C18:1), encoded by DIPFPMMO_03716 and DIPFPMMO_02208.
- 1-octadec-11-enoyl-sn-glycerol 3-phosphate + Cis-octadec-11-enoyl-[acyl-carrier protein] (n-C18:1) => Acyl carrier protein + 1,2-dioctadec-11-enoyl-sn-glycerol 3-phosphate in the cytosol. 1-octadec-7-enoyl-sn-glycerol 3-phosphate O-acyltransferase (n-C18:1), encoded by DIPFPMMO_01145.
- (R)-3-Hydroxytetradecanoyl-[acyl-carrier protein] + UDP-N-acetyl-alpha-D-glucosamine(2-) <=> Acyl carrier protein + UDP-3-O-[(3R)-3-hydroxytetradecanoyl]-N-acetylglucosamine(2-) in the cytosol. UDP-N-acetylglucosamine acyltransferase, encoded by DIPFPMMO_03716 and DIPFPMMO_02751.
- Acyl carrier protein + ATP(4-) + oleate => adenosine 5'-monophosphate(2-) + Cis-octadec-11-enoyl-[acyl-carrier protein] (n-C18:1) + diphosphate(3-) in the cytosol. Acyl-[acyl-carrier-protein] synthetase  (n-C18:1), encoded by DIPFPMMO_03716 and DIPFPMMO_00932.
- hydron + Cis-octadec-11-enoyl-[acyl-carrier protein] (n-C18:1) + phosphate => Acyl carrier protein + Octadecanoyl-phosphate (n-C18:1) in the cytosol. Acyl-(acyl carrier protein):phosphate acyltransferase (C18:1), encoded by DIPFPMMO_03716 and DIPFPMMO_03712.
- Acyl carrier protein + ATP(4-) + decanoate => adenosine 5'-monophosphate(2-) + Decanoyl-ACP (n-C10:0ACP) + diphosphate(3-) in the cytosol. Acyl-[acyl-carrier-protein] synthetase  (n-C10:0), encoded by DIPFPMMO_03716 and DIPFPMMO_00932.
- Decanoyl-ACP (n-C10:0ACP) + hydron + Malonyl-[acyl-carrier protein] => 3-Oxododecanoyl-[acyl-carrier protein] + Acyl carrier protein + CO2 in the cytosol. 3-oxoacyl-[acyl-carrier-protein] synthase (n-C12:0), encoded by DIPFPMMO_03717 or DIPFPMMO_00421.
- 3-Oxododecanoyl-[acyl-carrier protein] + hydron + NADPH(4-) <=> (R)-3-Hydroxydodecanoyl-[acyl-carrier protein] + NADP(3-) in the cytosol. 3-oxoacyl-[acyl-carrier-protein] reductase (n-C12:0), encoded by DIPFPMMO_03715.
- (R)-3-Hydroxydodecanoyl-[acyl-carrier protein] => H2O + Trans-Dodec-2-enoyl-[acyl-carrier protein] in the cytosol. 3-hydroxyacyl-[acyl-carrier-protein] dehydratase (n-C12:0), encoded by DIPFPMMO_02750 or DIPFPMMO_03578.
- hydron + NADPH(4-) + Trans-Dodec-2-enoyl-[acyl-carrier protein] => Dodecanoyl-ACP (n-C12:0ACP) + NADP(3-) in the cytosol. Enoyl-[acyl-carrier-protein] reductase (NADPH) (n-C12:0), encoded by DIPFPMMO_03951.
- Dodecanoyl-ACP (n-C12:0ACP) + (KDO)2-lipid IVA(6-) => Acyl carrier protein + KDO(2)-lipid IV(A) with laurate in the cytosol. Endotoxin Synthesis (lauroyl transferase), encoded by DIPFPMMO_03677.
- Acyl carrier protein + ATP(4-) + octanoate => adenosine 5'-monophosphate(2-) + Octanoyl-ACP (n-C8:0ACP) + diphosphate(3-) in the cytosol. Acyl-[acyl-carrier-protein] synthetase  (n-C8:0), encoded by DIPFPMMO_03716 and DIPFPMMO_00932.
- hydron + Malonyl-[acyl-carrier protein] + Octanoyl-ACP (n-C8:0ACP) => 3-Oxodecanoyl-[acyl-carrier protein] + Acyl carrier protein + CO2 in the cytosol. 3-oxoacyl-[acyl-carrier-protein] synthase (n-C10:0), encoded by DIPFPMMO_00421 or DIPFPMMO_03717.
- 3-Oxodecanoyl-[acyl-carrier protein] + hydron + NADPH(4-) <=> (R)-3-Hydroxydecanoyl-[acyl-carrier protein] + NADP(3-) in the cytosol. 3-oxoacyl-[acyl-carrier-protein] reductase (n-C10:0), encoded by DIPFPMMO_03715.
- (R)-3-Hydroxydecanoyl-[acyl-carrier protein] => H2O + Trans-Dec-2-enoyl-[acyl-carrier protein] in the cytosol. 3-hydroxyacyl-[acyl-carrier-protein] dehydratase (n-C10:0), encoded by DIPFPMMO_03578 or DIPFPMMO_02750.
- Trans-Dec-2-enoyl-[acyl-carrier protein] <=> Cis-dec-3-enoyl-[acyl-carrier protein] (n-C10:1) in the cytosol. Trans-2-decenoyl-ACP isomerase, encoded by DIPFPMMO_03578.
- Cis-dec-3-enoyl-[acyl-carrier protein] (n-C10:1) + hydron + Malonyl-[acyl-carrier protein] => 3-oxo-cis-dodec-5-enoyl-[acyl-carrier protein] + Acyl carrier protein + CO2 in the cytosol. 3-oxoacyl-[acyl-carrier-protein] synthase (n-C12:1), encoded by DIPFPMMO_00421.
- 3-oxo-cis-dodec-5-enoyl-[acyl-carrier protein] + hydron + NADPH(4-) => (R)-3-hydroxy-cis-dodec-5-enoyl-[acyl-carrier protein] + NADP(3-) in the cytosol. 3-oxoacyl-[acyl-carrier-protein] reductase (n-C12:1), encoded by DIPFPMMO_03715.
- (R)-3-hydroxy-cis-dodec-5-enoyl-[acyl-carrier protein] => H2O + Trans-3-cis-5-dodecenoyl-[acyl-carrier protein] in the cytosol. 3-hydroxyacyl-[acyl-carrier-protein] dehydratase (n-C12:1), encoded by DIPFPMMO_03578 or DIPFPMMO_02750.
- hydron + NADPH(4-) + Trans-3-cis-5-dodecenoyl-[acyl-carrier protein] => Cis-dodec-5-enoyl-[acyl-carrier protein] (n-C12:1) + NADP(3-) in the cytosol. Enoyl-[acyl-carrier-protein] reductase (NADPH) (n-C12:1), encoded by DIPFPMMO_03951.
- Cis-dodec-5-enoyl-[acyl-carrier protein] (n-C12:1) + hydron + Malonyl-[acyl-carrier protein] => 3-oxo-cis-myristol-7-eoyl-[acyl-carrier protein] + Acyl carrier protein + CO2 in the cytosol. 3-oxoacyl-[acyl-carrier-protein] synthase (n-C14:1), encoded by DIPFPMMO_00421.
- 3-oxo-cis-myristol-7-eoyl-[acyl-carrier protein] + hydron + NADPH(4-) => (R)-3-hydroxy-cis-myristol-7-eoyl-[acyl-carrier protein] + NADP(3-) in the cytosol. 3-oxoacyl-[acyl-carrier-protein] reductase (n-C14:1), encoded by DIPFPMMO_03715.
- (R)-3-hydroxy-cis-myristol-7-eoyl-[acyl-carrier protein] => H2O + Trans-3-cis-7-myristoleoyl-[acyl-carrier protein] in the cytosol. 3-hydroxyacyl-[acyl-carrier-protein] dehydratase (n-C14:1), encoded by DIPFPMMO_03578 or DIPFPMMO_02750.
- hydron + NADPH(4-) + Trans-3-cis-7-myristoleoyl-[acyl-carrier protein] => NADP(3-) + Cis-tetradec-7-enoyl-[acyl-carrier protein] (n-C14:1) in the cytosol. Enoyl-[acyl-carrier-protein] reductase (NADPH) (n-C14:1), encoded by DIPFPMMO_03951.
- sn-glycerol 3-phosphate(2-) + Cis-tetradec-7-enoyl-[acyl-carrier protein] (n-C14:1) => 1-tetradec-7-enoyl-sn-glycerol 3-phosphate + Acyl carrier protein in the cytosol. Glycerol-3-phosphate acyltransferase (C14:1), encoded by DIPFPMMO_03716 and DIPFPMMO_02208.
- 1-tetradec-7-enoyl-sn-glycerol 3-phosphate + Cis-tetradec-7-enoyl-[acyl-carrier protein] (n-C14:1) => Acyl carrier protein + 1,2-ditetradec-7-enoyl-sn-glycerol 3-phosphate in the cytosol. 1-tetradec-7-enoyl-sn-glycerol 3-phosphate O-acyltransferase (n-C14:1), encoded by DIPFPMMO_01145.
- Acyl carrier protein + ATP(4-) + octadecanoate => adenosine 5'-monophosphate(2-) + Octadecanoyl-ACP (n-C18:0ACP) + diphosphate(3-) in the cytosol. Acyl-[acyl-carrier-protein] synthetase  (n-C18:0), encoded by DIPFPMMO_03716 and DIPFPMMO_00932.
- sn-glycerol 3-phosphate(2-) + Octadecanoyl-ACP (n-C18:0ACP) => 1-stearoyl-sn-glycero-3-phosphate(2-) + Acyl carrier protein in the cytosol. Glycerol-3-phosphate acyltransferase (C18:0), encoded by DIPFPMMO_03716 and DIPFPMMO_02208.
- 1-stearoyl-sn-glycero-3-phosphate(2-) + Octadecanoyl-ACP (n-C18:0ACP) => Acyl carrier protein + 1,2-dioctadecanoyl-sn-glycerol 3-phosphate in the cytosol. 1-octadecanoyl-sn-glycerol 3-phosphate O-acyltransferase (n-C18:0), encoded by DIPFPMMO_01145.
- Acyl carrier protein + ATP(4-) + dodecanoate => adenosine 5'-monophosphate(2-) + Dodecanoyl-ACP (n-C12:0ACP) + diphosphate(3-) in the cytosol. Acyl-[acyl-carrier-protein] synthetase  (n-C12:0), encoded by DIPFPMMO_03716 and DIPFPMMO_00932.
- 1-lauroyl-sn-glycerol 3-phosphate(2-) + Dodecanoyl-ACP (n-C12:0ACP) => Acyl carrier protein + 1,2-didodecanoyl-sn-glycerol 3-phosphate in the cytosol. 1-tetradecanoyl-sn-glycerol 3-phosphate O-acyltransferase (n-C12:0), encoded by DIPFPMMO_01145.
- H2O + 1,2-didodecanoyl-sn-glycerol 3-phosphate => 1,2-dilauroyl-sn-glycerol + phosphate in the cytosol. Phosphatidate phosphatase (n-C12:0), encoded by DIPFPMMO_03940.
- 1,2-dilauroyl-sn-glycerol + ATP(4-) => ADP(3-) + hydron + 1,2-didodecanoyl-sn-glycerol 3-phosphate in the cytosol. Diacylglycerol kinase (n-C12:0), encoded by DIPFPMMO_02210.
- CTP(4-) + hydron + 1,2-didodecanoyl-sn-glycerol 3-phosphate => CDP-1,2-didodecanoylglycerol + diphosphate(3-) in the cytosol. CDP-diacylglycerol synthetase (n-C12:0), encoded by DIPFPMMO_04040 and DIPFPMMO_04041.
- CDP-1,2-didodecanoylglycerol + sn-glycerol 3-phosphate(2-) => cytidine 5'-monophosphate(2-) + hydron + Phosphatidylglycerophosphate (didodecanoyl, n-C12:0) in the cytosol. Phosphatidylglycerol synthase (n-C12:0), encoded by DIPFPMMO_04532.
- H2O + Phosphatidylglycerophosphate (didodecanoyl, n-C12:0) => Phosphatidylglycerol (didodecanoyl, n-C12:0) + phosphate in the cytosol. Phosphatidylglycerol phosphate phosphatase (n-C14:0), encoded by DIPFPMMO_02984 or DIPFPMMO_03940.
- 2-Acyl-sn-glycero-3-phosphoglycerol (n-C12:0) + Phosphatidylglycerol (didodecanoyl, n-C12:0) => Acyl phosphatidylglycerol (n-C12:0) + sn-glycero-3-phosphoglycerol(1-) in the cytosol. Lysophospholipase L2 (acyltransferase, 2-acyl-glycerophosphoglycerol, n-C12:0), encoded by DIPFPMMO_01973.
- 2-Acyl-sn-glycero-3-phosphoethanolamine (n-C12:0) + Phosphatidylglycerol (didodecanoyl, n-C12:0) => Acyl phosphatidylglycerol (n-C12:0) + glycerophosphatidylethanolamine in the cytosol. Lysophospholipase L2 (acyltransferase, 2-acyl-glycerophosphoethanolamine, n-C12:0), encoded by DIPFPMMO_01973.
- FAD + hydron + NADH(2-) => FADH2(2-) + NAD(1-) in the cytosol. FAD reductase, encoded by DIPFPMMO_01991.
- FADH2(2-) + 2 iron(3+) => FAD + 2 iron(2+) + 2 hydron in the cytosol. Fe(III) reduction, encoded by DIPFPMMO_01991.
- iron(2+) + Sirohydrochlorin => 3 hydron + siroheme(8-) in the cytosol. Sirohydrochlorin ferrochelatase, encoded by DIPFPMMO_01474.
- FMN + hydron + NADPH(4-) => FMNH2(2-) + NADP(3-) in the cytosol. FMN reductase, encoded by DIPFPMMO_01991 or DIPFPMMO_03561 or (DIPFPMMO_00829 and DIPFPMMO_00828).
- FMNH2(2-) + isethionate + dioxygen => FMN + (Z)-1,2-ethenediol + H2O + hydron + sulfite in the cytosol. FMNH2-dependent monooxygenase, encoded by DIPFPMMO_03559.
- FMN + H2O => phosphate + riboflavin in the cytosol. Acid phosphatase (FMN), encoded by DIPFPMMO_01959 or DIPFPMMO_03015 or DIPFPMMO_03464.
- ATP(4-) + riboflavin => ADP(3-) + FMN + hydron in the cytosol. Riboflavin kinase, encoded by DIPFPMMO_02599.
- FMN + hydron + NADH(2-) => FMNH2(2-) + NAD(1-) in the cytosol. FMN reductase, encoded by DIPFPMMO_03561 or DIPFPMMO_01991.
- ethanesulfonate + FMNH2(2-) + dioxygen => acetaldehyde + FMN + H2O + hydron + sulfite in the cytosol. FMNH2-dependent monooxygenase (ethanesulfonate), encoded by DIPFPMMO_03559.
- 2 hydron + (6R)-5,10-methylenetetrahydrofolate(2-) + NADH(2-) => 5-Methyltetrahydrofolate + NAD(1-) in the cytosol. 5,10-methylenetetrahydrofolate reductase (NADH), encoded by DIPFPMMO_02104.
- 5-Methyltetrahydrofolate + L-homocysteine zwitterion => hydron + L-methionine + (6S)-5,6,7,8-tetrahydrofolate(2-) in the cytosol. Methionine synthase, encoded by DIPFPMMO_02180 or DIPFPMMO_01977.
- acetyl-CoA(4-) + hydron + Malonyl-[acyl-carrier protein] => Acetoacetyl-ACP + CO2 + coenzyme A(4-) in the cytosol. Beta-ketoacyl-ACP synthase (2), encoded by DIPFPMMO_03713.
- Acetoacetyl-ACP + hydron + NADPH(4-) <=> (3R)-3-Hydroxyacyl-[acyl-carrier protein] + NADP(3-) in the cytosol. 3-oxoacyl-[acyl-carrier-protein] reductase (n-C4:0), encoded by DIPFPMMO_03715.
- (3R)-3-Hydroxyacyl-[acyl-carrier protein] => But-2-enoyl-[acyl-carrier protein] + H2O in the cytosol. 3-hydroxyacyl-[acyl-carrier-protein] dehydratase (n-C4:0), encoded by DIPFPMMO_03578 or DIPFPMMO_02750.
- But-2-enoyl-[acyl-carrier protein] + hydron + NADPH(4-) => Butyryl-ACP (n-C4:0ACP) + NADP(3-) in the cytosol. Enoyl-[acyl-carrier-protein] reductase (NADPH) (n-C4:0), encoded by DIPFPMMO_03951.
- Butyryl-ACP (n-C4:0ACP) + hydron + Malonyl-[acyl-carrier protein] => 3-Oxohexanoyl-[acyl-carrier protein] + Acyl carrier protein + CO2 in the cytosol. 3-oxoacyl-[acyl-carrier-protein] synthase (n-C6:0), encoded by DIPFPMMO_03717 or DIPFPMMO_00421.
- 3-Oxohexanoyl-[acyl-carrier protein] + hydron + NADPH(4-) <=> (R)-3-Hydroxyhexanoyl-[acyl-carrier protein] + NADP(3-) in the cytosol. 3-oxoacyl-[acyl-carrier-protein] reductase (n-C6:0), encoded by DIPFPMMO_03715.
- (R)-3-Hydroxyhexanoyl-[acyl-carrier protein] => H2O + Trans-Hex-2-enoyl-[acyl-carrier protein] in the cytosol. 3-hydroxyacyl-[acyl-carrier-protein] dehydratase (n-C6:0), encoded by DIPFPMMO_03578 or DIPFPMMO_02750.
- hydron + NADPH(4-) + Trans-Hex-2-enoyl-[acyl-carrier protein] => Hexanoyl-ACP (n-C6:0ACP) + NADP(3-) in the cytosol. Enoyl-[acyl-carrier-protein] reductase (NADPH) (n-C6:0), encoded by DIPFPMMO_03951.
- hydron + Hexanoyl-ACP (n-C6:0ACP) + Malonyl-[acyl-carrier protein] => 3-Oxooctanoyl-[acyl-carrier protein] + Acyl carrier protein + CO2 in the cytosol. 3-oxoacyl-[acyl-carrier-protein] synthase (n-C8:0), encoded by DIPFPMMO_00421 or DIPFPMMO_03717.
- 3-Oxooctanoyl-[acyl-carrier protein] + hydron + NADPH(4-) <=> (R)-3-Hydroxyoctanoyl-[acyl-carrier protein] + NADP(3-) in the cytosol. 3-oxoacyl-[acyl-carrier-protein] reductase (n-C8:0), encoded by DIPFPMMO_03715.
- (R)-3-Hydroxyoctanoyl-[acyl-carrier protein] => H2O + Trans-Oct-2-enoyl-[acyl-carrier protein] in the cytosol. 3-hydroxyacyl-[acyl-carrier-protein] dehydratase (n-C8:0), encoded by DIPFPMMO_03578 or DIPFPMMO_02750.
- hydron + NADPH(4-) + Trans-Oct-2-enoyl-[acyl-carrier protein] => NADP(3-) + Octanoyl-ACP (n-C8:0ACP) in the cytosol. Enoyl-[acyl-carrier-protein] reductase (NADPH) (n-C8:0), encoded by DIPFPMMO_03951.
- H2O + Octanoyl-ACP (n-C8:0ACP) => Acyl carrier protein + hydron + octanoate in the cytosol. Fatty-acyl-ACP hydrolase, encoded by DIPFPMMO_02970.
- CTP(4-) + hydron + 1,2-dihexadec-9-enoyl-sn-glycerol 3-phosphate => CDP-1,2-dihexadec-9-enoylglycerol + diphosphate(3-) in the cytosol. CDP-diacylglycerol synthetase (n-C16:1), encoded by DIPFPMMO_02744.
- CDP-1,2-dihexadec-9-enoylglycerol + H2O => cytidine 5'-monophosphate(2-) + 2 hydron + 1,2-dihexadec-9-enoyl-sn-glycerol 3-phosphate in the cytosol. CDP-Diacylglycerol pyrophostatase (n-C16:1), encoded by DIPFPMMO_02075.
- H2O + 1,2-dihexadec-9-enoyl-sn-glycerol 3-phosphate => 1,2-di-palmitoleoyl-2-sn-glycerol + phosphate in the cytosol. Phosphatidate phosphatase (n-C16:1), encoded by DIPFPMMO_03940.
- 1,2-di-palmitoleoyl-2-sn-glycerol + ATP(4-) => ADP(3-) + hydron + 1,2-dihexadec-9-enoyl-sn-glycerol 3-phosphate in the cytosol. Diacylglycerol kinase (n-C16:1), encoded by DIPFPMMO_02210.
- ADP(3-) + Glutaredoxin (reduced) => dADP(3-) + Glutaredoxin (oxidized) + H2O in the cytosol. Ribonucleoside-diphosphate reductase (ADP) (glutaredoxin), encoded by (DIPFPMMO_00729 and DIPFPMMO_00730 and DIPFPMMO_03687) or (DIPFPMMO_00729 and DIPFPMMO_00730 and DIPFPMMO_01742) or (DIPFPMMO_03469 and DIPFPMMO_00729 and DIPFPMMO_00730) or (DIPFPMMO_00729 and DIPFPMMO_00730 and DIPFPMMO_04266).
- Glutaredoxin (oxidized) + 2 glutathionate(1-) => Glutaredoxin (reduced) + glutathione disulfide(2-) in the cytosol. Glutaredoxin reductase, encoded by DIPFPMMO_03687 or DIPFPMMO_01742 or DIPFPMMO_04266 or DIPFPMMO_03469.
- CDP(3-) + Glutaredoxin (reduced) => dCDP(3-) + Glutaredoxin (oxidized) + H2O in the cytosol. Ribonucleoside-diphosphate reductase (CDP) (glutaredoxin), encoded by (DIPFPMMO_03469 and DIPFPMMO_00729 and DIPFPMMO_00730) or (DIPFPMMO_00729 and DIPFPMMO_00730 and DIPFPMMO_01742) or (DIPFPMMO_00729 and DIPFPMMO_00730 and DIPFPMMO_03687) or (DIPFPMMO_00729 and DIPFPMMO_00730 and DIPFPMMO_04266).
- Glutaredoxin (reduced) + UDP(3-) => dUDP(3-) + Glutaredoxin (oxidized) + H2O in the cytosol. Ribonucleoside-diphosphate reductase (UDP) (glutaredoxin), encoded by (DIPFPMMO_03469 and DIPFPMMO_00729 and DIPFPMMO_00730) or (DIPFPMMO_00729 and DIPFPMMO_00730 and DIPFPMMO_01742) or (DIPFPMMO_00729 and DIPFPMMO_00730 and DIPFPMMO_04266) or (DIPFPMMO_00729 and DIPFPMMO_00730 and DIPFPMMO_03687).
- Glutaredoxin (reduced) + 3'-phosphonato-5'-adenylyl sulfate(4-) => Glutaredoxin (oxidized) + 2 hydron + adenosine 3',5'-bismonophosphate(4-) + sulfite in the cytosol. Phosphoadenylyl-sulfate reductase (glutaredoxin), encoded by (DIPFPMMO_01742 and DIPFPMMO_00827) or (DIPFPMMO_03469 and DIPFPMMO_00827) or (DIPFPMMO_03687 and DIPFPMMO_00827) or (DIPFPMMO_04266 and DIPFPMMO_00827).
- CTP(4-) + hydron + 1,2-dioctadec-11-enoyl-sn-glycerol 3-phosphate => CDP-1,2-dioctadec-11-enoylglycerol + diphosphate(3-) in the cytosol. CDP-diacylglycerol synthetase (n-C18:1), encoded by DIPFPMMO_02744.
- CDP-1,2-dioctadec-11-enoylglycerol + H2O => cytidine 5'-monophosphate(2-) + 2 hydron + 1,2-dioctadec-11-enoyl-sn-glycerol 3-phosphate in the cytosol. CDP-Diacylglycerol pyrophostatase (n-C18:1), encoded by DIPFPMMO_02075.
- H2O + 1,2-dioctadec-11-enoyl-sn-glycerol 3-phosphate => 1,2-di-[(11Z)-octadecenoyl]glycerol + phosphate in the cytosol. Phosphatidate phosphatase (n-C18:1), encoded by DIPFPMMO_03940.
- 1,2-di-[(11Z)-octadecenoyl]glycerol + ATP(4-) => ADP(3-) + hydron + 1,2-dioctadec-11-enoyl-sn-glycerol 3-phosphate in the cytosol. Diacylglycerol kinase (n-C18:1), encoded by DIPFPMMO_02210.
- hydron + NADH(2-) + Trans-3-cis-7-myristoleoyl-[acyl-carrier protein] => NAD(1-) + Cis-tetradec-7-enoyl-[acyl-carrier protein] (n-C14:1) in the cytosol. Enoyl-[acyl-carrier-protein] reductase (NADH) (n-C14:1), encoded by DIPFPMMO_03951.
- H2O + Cis-tetradec-7-enoyl-[acyl-carrier protein] (n-C14:1) => Acyl carrier protein + hydron + myristoleate in the cytosol. Fatty-acyl-ACP hydrolase, encoded by DIPFPMMO_02970.
- hydron + NADPH(4-) + Trans-3-cis-11-vacceoyl-[acyl-carrier protein] => NADP(3-) + Cis-octadec-11-enoyl-[acyl-carrier protein] (n-C18:1) in the cytosol. Enoyl-[acyl-carrier-protein] reductase (NADPH) (n-C18:1), encoded by DIPFPMMO_03951.
- 3-Oxotetradecanoyl-[acyl-carrier protein] + hydron + NADPH(4-) <=> (R)-3-Hydroxytetradecanoyl-[acyl-carrier protein] + NADP(3-) in the cytosol. 3-oxoacyl-[acyl-carrier-protein] reductase (n-C14:0), encoded by DIPFPMMO_03715.
- (R)-3-Hydroxytetradecanoyl-[acyl-carrier protein] + UDP-3-O-[(3R)-3-hydroxytetradecanoyl]-alpha-D-glucosamine(1-) => Acyl carrier protein + hydron + UDP-2,3-bis(3-hydroxytetradecanoyl)glucosamine in the cytosol. UDP-3-O-(3-hydroxymyristoyl)glucosamine acyltransferase, encoded by DIPFPMMO_02749.
- H2O + UDP-2,3-bis(3-hydroxytetradecanoyl)glucosamine => 2 hydron + lipid X(2-) + uridine 5'-monophosphate(2-) in the cytosol. UDP-sugar hydrolase, encoded by DIPFPMMO_03093.
- CTP(4-) + hydron + 1,2-dimyrsitoylphosphatidate(2-) => CDP-1,2-ditetradecanoylglycerol + diphosphate(3-) in the cytosol. CDP-diacylglycerol synthetase (n-C14:0), encoded by DIPFPMMO_02744.
- CDP-1,2-ditetradecanoylglycerol + L-serine => cytidine 5'-monophosphate(2-) + hydron + Phosphatidylserine (ditetradecanoyl, n-C14:0) in the cytosol. Phosphatidylserine syntase (n-C14:0), encoded by DIPFPMMO_00671.
- hydron + Phosphatidylserine (ditetradecanoyl, n-C14:0) => CO2 + Phosphatidylethanolamine (ditetradecanoyl, n-C14:0) in the cytosol. Phosphatidylserine decarboxylase (n-C14:0), encoded by DIPFPMMO_02325.
- CTP(4-) + hydron + 1,2-dioctadecanoyl-sn-glycerol 3-phosphate => CDP-1,2-dioctadecanoylglycerol + diphosphate(3-) in the cytosol. CDP-diacylglycerol synthetase (n-C18:0), encoded by DIPFPMMO_02744.
- CDP-1,2-dioctadecanoylglycerol + sn-glycerol 3-phosphate(2-) => cytidine 5'-monophosphate(2-) + hydron + Phosphatidylglycerophosphate (dioctadecanoyl, n-C18:0) in the cytosol. Phosphatidylglycerol synthase (n-C18:0), encoded by DIPFPMMO_04532.
- H2O + Phosphatidylglycerophosphate (dioctadecanoyl, n-C18:0) => Phosphatidylglycerol (dioctadecanoyl, n-C18:0) + phosphate in the cytosol. Phosphatidylglycerol phosphate phosphatase (n-C18:0), encoded by DIPFPMMO_02984 or DIPFPMMO_03940.
- 2-Acyl-sn-glycero-3-phosphoglycerol (n-C18:0) + Phosphatidylglycerol (dioctadecanoyl, n-C18:0) => Acyl phosphatidylglycerol (n-C18:0) + sn-glycero-3-phosphoglycerol(1-) in the cytosol. Lysophospholipase L2 (acyltransferase, 2-acyl-glycerophosphoglycerol, n-C18:0), encoded by DIPFPMMO_01973.
- 2-octadecanoyl-sn-glycero-3-phosphoethanolamine + Phosphatidylglycerol (dioctadecanoyl, n-C18:0) => Acyl phosphatidylglycerol (n-C18:0) + glycerophosphatidylethanolamine in the cytosol. Lysophospholipase L2 (acyltransferase, 2-acyl-glycerophosphoethanolamine, n-C18:0), encoded by DIPFPMMO_01973.
- CTP(4-) + hydron + 1,2-ditetradec-7-enoyl-sn-glycerol 3-phosphate => CDP-1,2-ditetradec-7-enoylglycerol + diphosphate(3-) in the cytosol. CDP-diacylglycerol synthetase (n-C14:1), encoded by DIPFPMMO_02744.
- CDP-1,2-ditetradec-7-enoylglycerol + H2O => cytidine 5'-monophosphate(2-) + 2 hydron + 1,2-ditetradec-7-enoyl-sn-glycerol 3-phosphate in the cytosol. CDP-Diacylglycerol pyrophostatase (n-C14:1), encoded by DIPFPMMO_02075.
- H2O + 1,2-ditetradec-7-enoyl-sn-glycerol 3-phosphate => 1,2-di-(7Z-tetradecenoyl)-sn-glycerol + phosphate in the cytosol. Phosphatidate phosphatase (n-C14:1), encoded by DIPFPMMO_03940.
- 1,2-di-(7Z-tetradecenoyl)-sn-glycerol + ATP(4-) => ADP(3-) + hydron + 1,2-ditetradec-7-enoyl-sn-glycerol 3-phosphate in the cytosol. Diacylglycerol kinase (n-C14:1), encoded by DIPFPMMO_02210.
- hydron + NADH(2-) + Trans-octadec-2-enoyl-[acyl-carrier protein] => NAD(1-) + Octadecanoyl-ACP (n-C18:0ACP) in the cytosol. Enoyl-[acyl-carrier-protein] reductase (NADH) (n-C18:0), encoded by DIPFPMMO_03951.
- hydron + Octadecanoyl-ACP (n-C18:0ACP) + phosphate => Acyl carrier protein + Octadecanoyl-phosphate (n-C18:0) in the cytosol. Acyl-(acyl carrier protein):phosphate acyltransferase (C18:0), encoded by DIPFPMMO_03716 and DIPFPMMO_03712.